One subsystem of Tepidimicrobiaceae_MAG_11_testmultiplegenomes (TheMEMOLab/SalmonMicrobialGenomeAtlas_SMGA), a genome-scale metabolic model of an organism or community that the file does not name: 14 reactions and 5 genes.

reaction | equation | compartment | EC | gene rule | PMID
1-deoxy-D-xylulose 5-phosphate synthase | Glyceraldehyde 3-phosphate + H+ + Pyruvate → CO2 + 1-deoxy-D-xylulose 5-phosphate | cytosol | 2.2.1.7 | - | -
1-deoxy-D-xylulose reductoisomerase, reversible | 1-deoxy-D-xylulose 5-phosphate + H+ + NADPH ⇌ 2-C-methyl-D-erythritol 4-phosphate + NADP+ | cytosol | - | - | -
2-C-methyl-D-erythritol 4-phosphate cytidylyltransferase | 2-C-methyl-D-erythritol 4-phosphate + CTP + H+ → 4-(cytidine 5-diphospho)-2-C-methyl-D-erythritol + Diphosphate | cytosol | 2.7.7.60 | Tepidimicrobiaceae_MAG_11__testmultiplegenomes.RAST.CDS.869 | -
4-(cytidine 5-diphospho)-2-C-methyl-D-erythritol kinase | 4-(cytidine 5-diphospho)-2-C-methyl-D-erythritol + ATP → 2-phospho-4-(cytidine 5-diphospho)-2-C-methyl-D-erythritol + ADP + H+ | cytosol | 2.7.1.148 | Tepidimicrobiaceae_MAG_11__testmultiplegenomes.RAST.CDS.876 | -
2-C-methyl-D-erythritol 2,4-cyclodiphosphate synthase | 2-phospho-4-(cytidine 5-diphospho)-2-C-methyl-D-erythritol → 2-C-methyl-D-erythritol 2,4-cyclodiphosphate + CMP | cytosol | 4.6.1.12 | Tepidimicrobiaceae_MAG_11__testmultiplegenomes.RAST.CDS.868 | -
2C-methyl-D-erythritol 2,4 cyclodiphosphate dehydratase | 2-C-methyl-D-erythritol 2,4-cyclodiphosphate + NADH → 1-hydroxy-2-methyl-2-(E)-butenyl 4-diphosphate + H2O + NAD+ | cytosol | - | - | -
1-hydroxy-2-methyl-2-(E)-butenyl 4-diphosphate reductase (dmpp) | 1-hydroxy-2-methyl-2-(E)-butenyl 4-diphosphate + H+ + NADH → Dimethylallyl diphosphate + H2O + NAD+ | cytosol | 1.17.1.2 | Tepidimicrobiaceae_MAG_11__testmultiplegenomes.RAST.CDS.1055 | -
isopentenyl-diphosphateNAD(P)+ oxidoreductase | 1-hydroxy-2-methyl-2-(E)-butenyl 4-diphosphate + H+ + NADPH → H2O + Isopentenyl diphosphate + NADP+ | cytosol | - | Tepidimicrobiaceae_MAG_11__testmultiplegenomes.RAST.CDS.1055 | -
geranylgeranyltranstransferase | 2-trans,6-trans,10-trans-geranylgeranyl diphosphate(3-) + Isopentenyl diphosphate → all-trans-Pentaprenyl diphosphate + Diphosphate | cytosol | 2.5.1.81 | Tepidimicrobiaceae_MAG_11__testmultiplegenomes.RAST.CDS.531 | -
trans-pentaprenyltranstransferase | Isopentenyl diphosphate + all-trans-Pentaprenyl diphosphate → all-trans-Hexaprenyl diphosphate + Diphosphate | cytosol | 2.5.1.- | Tepidimicrobiaceae_MAG_11__testmultiplegenomes.RAST.CDS.531 | -
trans-hexaprenyltranstransferase | all-trans-Hexaprenyl diphosphate + Isopentenyl diphosphate → all-trans-Heptaprenyl diphosphate + Diphosphate | cytosol | 2.5.1.- | Tepidimicrobiaceae_MAG_11__testmultiplegenomes.RAST.CDS.531 | -
all-trans-Heptaprenyltransferase | all-trans-Heptaprenyl diphosphate + Isopentenyl diphosphate → all-trans-Octaprenyl diphosphate + Diphosphate | cytosol | - | - | -
di-trans,poly-cis-Decaprenyl-diphosphate:isopentenyl-diphosphate | 7 Isopentenyl diphosphate + trans,trans,cis-Geranylgeranyl diphosphate → 7 Diphosphate + Undecaprenyl diphosphate | cytosol | - | - | -
prenyl transferase | Farnesyl diphosphate + 4 Isopentenyl diphosphate → all-trans-Heptaprenyl diphosphate + 4 Diphosphate | cytosol | - | Tepidimicrobiaceae_MAG_11__testmultiplegenomes.RAST.CDS.531 | -

Subsystem: Terpenoid backbone biosynthesis